SRR9274596.asm1 (Gibbons-Lab/2021_microbiome_course_data): Carbohydrates and related molecules
Organism: an organism or community that the file does not name
11 reactions and 6 genes.
The model file names no subsystems; reactions are grouped by the subsystem or pathway that their identifiers have in BiGG, VMH, KEGG or MetaCyc, so a group may be only a fragment of its pathway.

1. Aldehyde dehydrogenase  propanal  NAD
   H2O + Nicotinamide adenine dinucleotide + Propanal => 2 H+ + Nicotinamide adenine dinucleotide - reduced + Propionate (n-C3:0)  (cytosol)
   Genes: k141_486_27
   MetaNetX MNXR95751

2. Aldehyde dehydrogenase  aminoacetaldehyde  NAD
   Aminoacetaldehyde C2H5NO + H2O + Nicotinamide adenine dinucleotide => Glycine + 2 H+ + Nicotinamide adenine dinucleotide - reduced  (cytosol)
   Genes: k141_486_27
   MetaNetX MNXR95752

3. Aldehyde dehydrogenase  methylmalonate semialdehyde  NAD
   H2O + S Methylmalonate semialdehyde + Nicotinamide adenine dinucleotide => 2 H+ + Methylmalonate + Nicotinamide adenine dinucleotide - reduced  (cytosol)
   Genes: k141_486_27
   MetaNetX MNXR95756

4. Aldehyde dehydrogenase  hexanal  NAD, EC 1.2.1.3, 1.2.1.36, 1.2.1.48, 1.2.1.5
   H2O + Hexanal + Nicotinamide adenine dinucleotide => 2 H+ + Hexanoate (n-C6:0) + Nicotinamide adenine dinucleotide - reduced  (cytosol)
   Genes: k141_486_27
   MetaNetX MNXR95758

5. Galactarate dehydratase, EC 4.2.1.42
   D Galactarate => 5 Dehydro 4 deoxy D glucarate + H2O  (cytosol)
   Genes: k141_483_50
   Rhea 16005, 16006; KEGG R05608; MetaNetX MNXR99955

6. 5 dehydro 4 deoxyglucarate aldolase, EC 4.1.2.20
   5 Dehydro 4 deoxy D glucarate => 2 Hydroxy 3 oxopropanoate + Pyruvate  (cytosol)
   Rhea 27726, 27727; KEGG R02754; MetaNetX MNXR100219

7. 2 hydroxy 3 oxopropionate reductase  NAD, EC 1.1.1.60
   (R)-Glycerate + Nicotinamide adenine dinucleotide <=> 2 Hydroxy 3 oxopropanoate + H+ + Nicotinamide adenine dinucleotide - reduced  (cytosol)
   Rhea 18845, 18846; KEGG R01745; MetaNetX MNXR100682

8. Inositol catabolic reactions  lumped
   2-Inosose + ATP => ADP + Dihydroxyacetone phosphate + 2 H+ + Malonate semialdehyde  (cytosol)
   Genes: k141_176_8
   MetaNetX MNXR100843

9. Alpha N arabinofuranosidase
   Alpha L Arabinan + 3 H2O => 3 L-Arabinose  (extracellular space)
   Genes: k141_134_27
   MetaNetX MNXR100955

10. B phosphoglucomutase, EC 5.4.2.6
   Beta D glucose 6 phosphate <=> Beta D Glucose 1 phosphate  (cytosol)
   Genes: k141_231_25
   Rhea 20113, 20114; KEGG R02728; MetaNetX MNXR102549

11. Succinate dehydrogenase
   Flavin adenine dinucleotide reduced [cytosol] + 2 H+ [extracellular space] + Menaquinone 7 [cytosol] => Flavin adenine dinucleotide oxidized [cytosol] + 2 H+ [cytosol] + Menaquinol 7 [cytosol]
   Genes: k141_267_11
   MetaNetX MNXR104631